One subsystem of bin_6 (msysbio/microbetag), a genome-scale metabolic model of an organism or community that the file does not name: 6 reactions and 5 genes.
The model file names no subsystems; reactions are grouped by the subsystem or pathway that their identifiers have in BiGG, VMH, KEGG or MetaCyc, so a group may be only a fragment of its pathway.

reaction | equation | compartment | EC | gene rule | PMID
nitric-oxide:ferricytochrome-c oxidoreductase | NO + H2O + Cytochrome c3+ ⇌ 2 H+ + Nitrite + Cytochrome c2+ | cytosol | 1.7.2.1 | bin_6.peg.1403 | -
ammonium-hydroxide:NADP+ oxidoreductase | Nitrite + 3 NADH + 5 H+ → 2 H2O + 3 NAD + NH3 | cytosol | 1.6.6.-, 1.7.1.15, 1.7.1.4 | bin_6.peg.2022 and bin_6.peg.2020 and bin_6.peg.2021 | -
nitric-oxide:oxidized azurin oxidoreductase | Oxidized azurin + H2O + NO ⇌ Reduced azurin + 2 H+ + Nitrite | cytosol | 1.7.2.1 | bin_6.peg.1403 | -
Nitrite reductase (NAD(P)H) | 3 NADPH + 5 H+ + Nitrite → 2 H2O + 3 NADP + NH3 | cytosol | 1.7.1.4 | bin_6.peg.2021 or bin_6.peg.2020 | -
carbonate hydro-lyase (carbon-dioxide-forming) | H+ + H2CO3 ⇌ H2O + CO2 | cytosol | 4.2.1.1 | bin_6.peg.5636 | -
carbamate hydro-lyase | Carbamate + 2 H+ → CO2 + NH3 | cytosol | 3.5.1.110, 4.2.1.104 | - | -

Subsystem: Nitrogen metabolism